Achromobacter xylosoxidans PCF1_G1418 (cristalzucsd/Achromobacter_xylosoxidans): Histidine metabolism
Organism: Achromobacter xylosoxidans
14 reactions and 18 genes.
The model file names no subsystems; reactions are grouped by the subsystem or pathway that their identifiers have in BiGG, VMH, KEGG or MetaCyc, so a group may be only a fragment of its pathway.

reaction | equation | compartment | EC | gene rule | PMID
Phosphoribosylpyrophosphate synthetase | Alpha-D-Ribose 5-phosphate + ATP ⇌ H+ + 5-Phospho-alpha-D-ribose 1-diphosphate + AMP | cytoplasm | 2.7.6.1 | fig|222.450.peg.2449 | -
ATP phosphoribosyltransferase | ATP + 5-Phospho-alpha-D-ribose 1-diphosphate → 1-(5-Phosphoribosyl)-ATP + Diphosphate | cytoplasm | 2.4.2.17 | fig|222.450.peg.1505 and fig|222.450.peg.5496 | -
Phosphoribosyl-ATP pyrophosphatase | 1-(5-Phosphoribosyl)-ATP + H2O → 1-(5-Phosphoribosyl)-AMP + H+ + Diphosphate | cytoplasm | 3.6.1.31 | fig|222.450.peg.1513 | -
Phosphoribosyl-AMP cyclohydrolase | 1-(5-Phosphoribosyl)-AMP + H2O → 1-(5-Phosphoribosyl)-5-[(5-phosphoribosylamino)methylideneamino]imidazole-4-carboxamide | cytoplasm | 3.5.4.19 | fig|222.450.peg.1512 | -
1-(5-phosphoribosyl)-5-[(5-phosphoribosylamino)methylideneamino)imidazole-4-carboxamide isomerase | 1-(5-Phosphoribosyl)-5-[(5-phosphoribosylamino)methylideneamino]imidazole-4-carboxamide ⇌ 5-[(5-phospho-1-deoxyribulos-1-ylamino)methylideneamino]-1-(5-phosphoribosyl)imidazole-4-carboxamide | cytoplasm | 5.3.1.16 | fig|222.450.peg.1510 | -
Imidazole-glycerol-3-phosphate synthase | L-Glutamine + 5-[(5-phospho-1-deoxyribulos-1-ylamino)methylideneamino]-1-(5-phosphoribosyl)imidazole-4-carboxamide → H+ + 5-Amino-1-(5-Phospho-D-ribosyl)imidazole-4-carboxamide + D-erythro-1-(Imidazol-4-yl)glycerol 3-phosphate + L-Glutamate | cytoplasm | 4.1.3.-, 2.4.2.- | fig|222.450.peg.1509 and fig|222.450.peg.1511 | -
Imidazoleglycerol-phosphate dehydratase | D-erythro-1-(Imidazol-4-yl)glycerol 3-phosphate → 3-(Imidazol-4-yl)-2-oxopropyl phosphate + H2O | cytoplasm | 4.2.1.19 | fig|222.450.peg.1508 | -
Histidinol-phosphate transaminase | L-Glutamate + 3-(Imidazol-4-yl)-2-oxopropyl phosphate → 2-Oxoglutarate + L-Histidinol phosphate | cytoplasm | 2.6.1.9 | fig|222.450.peg.1507 or fig|222.450.peg.5501 | -
Histidinol-phosphatase | L-Histidinol phosphate + H2O → Phosphate + L-Histidinol | cytoplasm | 3.1.3.15 | fig|222.450.peg.804 or fig|222.450.peg.1762 | -
Histidinol dehydrogenase | 2 NAD+ + H2O + L-Histidinol → 3 H+ + L-Histidine + 2 NADH | cytoplasm | 1.1.1.23 | fig|222.450.peg.1506 | -
Histidase r | L-Histidine → Ammonium + Urocanate | cytoplasm | 4.3.1.3 | fig|222.450.peg.1415 | -
Urocanase | H2O + Urocanate → 4-Imidazolone-5-propanoate | cytoplasm | 4.2.1.49 | fig|222.450.peg.1417 | -
4 Imidazolone 5 propanoate propionase | H2O + 4-Imidazolone-5-propanoate → N-Formimino-L-glutamate | cytoplasm | - | fig|222.450.peg.1413 | -
N Formimino L glutamate formiminohydrolase | H2O + N-Formimino-L-glutamate → L-Glutamate + Formamide | cytoplasm | - | fig|222.450.peg.4944 | -